One subsystem of AGORA2 Enterobacter nov ERR2221350, a genome-scale metabolic model of Enterobacter nov ERR2221350, version 2.01: 6 reactions and 10 genes.

reaction | equation | compartment | EC | gene rule | PMID
2,3-dihydroxybenzoate adenylate synthase | 2,3-Dihydroxybenzoate + ATP + proton => (2,3-Dihydroxybenzoyl)adenylate + Diphosphate | cytosol | 2.7.7.58 | ERR2221350.contigs.RAST.CDS.4104 | -
NG,NG-Dimethyl-L-arginine dimethylamidohydrolase | NG,NG-Dimethyl-L-arginine + Water <=> L-citrulline + Dimethylamine | cytosol | 3.5.3.18 | ERR2221350.contigs.RAST.CDS.1565 | -
Malonate decarboxylase | Malonate + proton => Acetate + Carbon dioxide | cytosol | 4.1.1.89 | unknown gene and ERR2221350.contigs.RAST.CDS.4596 and unknown genes and ERR2221350.contigs.RAST.CDS.4594 and ERR2221350.contigs.RAST.CDS.4597 and ERR2221350.contigs.RAST.CDS.4598 | -
NADPH protein-disulfide oxidoreductase | Nicotinamide adenine dinucleotide phosphate + Protein dithiol <=> proton + Nicotinamide adenine dinucleotide phosphate - reduced + Protein disulfide | cytosol | - | ERR2221350.contigs.RAST.CDS.5835 | -
Tricarballylate oxidase | Ubiquinone-8 + Tricarballylate => cis-Aconitate + Ubiquinol-8 | cytosol | - | ERR2221350.contigs.RAST.CDS.4193 and ERR2221350.contigs.RAST.CDS.4192 | -
Peptide-methionine thioredoxin-disulfide S-oxidoreductase | Water + Peptide-L-methionine + Oxidized thioredoxin <=> Peptide-L-methionine (R)-S-oxide + Reduced thioredoxin | cytosol | - | ERR2221350.contigs.RAST.CDS.3343 | -

Genes: ERR2221350.contigs.RAST.CDS.4104, ERR2221350.contigs.RAST.CDS.1565, ERR2221350.contigs.RAST.CDS.4596, ERR2221350.contigs.RAST.CDS.4594, ERR2221350.contigs.RAST.CDS.4597, ERR2221350.contigs.RAST.CDS.4598, ERR2221350.contigs.RAST.CDS.5835, ERR2221350.contigs.RAST.CDS.4193, ERR2221350.contigs.RAST.CDS.4192, ERR2221350.contigs.RAST.CDS.3343

Subsystem: Others